A KEGG organism pathway
Organism: Moniliophthora roreri (Eukaryotes > Fungi > Basidiomycetes > Agaricomycetes)
The steps and any description are KEGG's general ones. This genome's genes are matched to them by orthology.

[Reaction sequence 1]
1. beta-D-Glucose 6-phosphate => D-Glucono-1,5-lactone 6-phosphate. beta-D-Glucose 6-phosphate + NADP+ <=> D-Glucono-1,5-lactone 6-phosphate + NADPH + H+ (R02736, EC 1.1.1.363, 1.1.1.49). Catalysed by glucose-6-phosphate 1-dehydrogenase: Moror_7364. Alternatively: beta-D-Glucose 6-phosphate + NAD+ <=> D-Glucono-1,5-lactone 6-phosphate + NADH + H+ (R10907, EC 1.1.1.363). Catalysed by glucose-6-phosphate 1-dehydrogenase: Moror_7364.
2. D-Glucono-1,5-lactone 6-phosphate => 6-Phospho-D-gluconate. D-Glucono-1,5-lactone 6-phosphate + H2O <=> 6-Phospho-D-gluconate (R02035, EC 3.1.1.31). Catalysed by 6-phosphogluconolactonase: Moror_163.
3. 6-Phospho-D-gluconate => D-Ribulose 5-phosphate. 6-Phospho-D-gluconate + NADP+ <=> D-Ribulose 5-phosphate + CO2 + NADPH + H+ (R01528, EC 1.1.1.44). Catalysed by 6-phosphogluconate dehydrogenase: Moror_169. Alternatively: 6-Phospho-D-gluconate + NAD+ <=> D-Ribulose 5-phosphate + CO2 + NADH + H+ (R10221, EC 1.1.1.343). Catalysed by 6-phosphogluconate dehydrogenase: Moror_169.
4. D-Ribulose 5-phosphate <=> D-Xylulose 5-phosphate (R01529, EC 5.1.3.1). Catalysed by ribulose-phosphate 3-epimerase: Moror_917.
5. From the product of step 3: D-Ribulose 5-phosphate <=> D-Ribose 5-phosphate. D-Ribose 5-phosphate <=> D-Ribulose 5-phosphate (R01056, EC 5.3.1.6). Catalysed by ribose 5-phosphate isomerase A: Moror_10130.
6. D-Ribose 5-phosphate + D-Xylulose 5-phosphate <=> Sedoheptulose 7-phosphate + D-Glyceraldehyde 3-phosphate. Sedoheptulose 7-phosphate + D-Glyceraldehyde 3-phosphate <=> D-Ribose 5-phosphate + D-Xylulose 5-phosphate (R01641, EC 2.2.1.1). Catalysed by transketolase: Moror_2319.
7. Sedoheptulose 7-phosphate + D-Glyceraldehyde 3-phosphate <=> D-Erythrose 4-phosphate + D-Fructose 6-phosphate (R08575, EC 2.2.1.2). Catalysed by transaldolase: Moror_16527, Moror_2916, Moror_3355.
8. D-Erythrose 4-phosphate + D-Xylulose 5-phosphate <=> D-Fructose 6-phosphate + D-Glyceraldehyde 3-phosphate. D-Fructose 6-phosphate + D-Glyceraldehyde 3-phosphate <=> D-Erythrose 4-phosphate + D-Xylulose 5-phosphate (R01067, EC 2.2.1.1). Catalysed by transketolase: Moror_2319.
9. D-Fructose 6-phosphate <=> alpha-D-Glucose 6-phosphate. alpha-D-Glucose 6-phosphate <=> D-Fructose 6-phosphate (R13199, EC 5.3.1.9). Catalysed by glucose-6-phosphate isomerase: Moror_14151.
10. alpha-D-Glucose 6-phosphate <=> beta-D-Glucose 6-phosphate (R02739, EC 5.3.1.9). Catalysed by glucose-6-phosphate isomerase: Moror_14151.

[Reaction sequence 2]
1. alpha-D-Glucose => alpha-D-Glucose 6-phosphate. ATP + alpha-D-Glucose <=> ADP + alpha-D-Glucose 6-phosphate (R01786, EC 2.7.1.1). Catalysed by hexokinase: Moror_10836, Moror_1622.
2. alpha-D-Glucose 6-phosphate <=> D-Fructose 6-phosphate. Reaction R13199 (Moror_14151), as in step 9 of reaction sequence 1.
3. D-Fructose 6-phosphate => D-Fructose 1,6-bisphosphate. ATP + D-Fructose 6-phosphate <=> ADP + D-Fructose 1,6-bisphosphate (R00756, EC 2.7.1.11). Catalysed by 6-phosphofructokinase 1: Moror_17123.
4. D-Fructose 1,6-bisphosphate <=> Glycerone phosphate + D-Glyceraldehyde 3-phosphate (R01068, EC 4.1.2.13). Catalysed by fructose-bisphosphate aldolase, class I: Moror_12463; fructose-bisphosphate aldolase, class II: Moror_16673, Moror_3858.
5. Glycerone phosphate <=> D-Glyceraldehyde 3-phosphate. D-Glyceraldehyde 3-phosphate <=> Glycerone phosphate (R01015, EC 5.3.1.1). Catalysed by triosephosphate isomerase (TIM): Moror_14242.
6. D-Glyceraldehyde 3-phosphate <=> 3-Phospho-D-glyceroyl phosphate. D-Glyceraldehyde 3-phosphate + Orthophosphate + NAD+ <=> 3-Phospho-D-glyceroyl phosphate + NADH + H+ (R01061, EC 1.2.1.12). Catalysed by glyceraldehyde 3-phosphate dehydrogenase (phosphorylating): Moror_13000.
7. 3-Phospho-D-glyceroyl phosphate <=> 3-Phospho-D-glycerate. ATP + 3-Phospho-D-glycerate <=> ADP + 3-Phospho-D-glyceroyl phosphate (R01512, EC 2.7.2.3). Catalysed by phosphoglycerate kinase: Moror_6608.
8. 3-Phospho-D-glycerate <=> 2-Phospho-D-glycerate. 2-Phospho-D-glycerate <=> 3-Phospho-D-glycerate (R01518, EC 5.4.2.11, 5.4.2.12). Catalysed by 2,3-bisphosphoglycerate-independent phosphoglycerate mutase: Moror_17432; 2,3-bisphosphoglycerate-dependent phosphoglycerate mutase: Moror_7754.
9. 2-Phospho-D-glycerate <=> Phosphoenolpyruvate. 2-Phospho-D-glycerate <=> Phosphoenolpyruvate + H2O (R00658, EC 4.2.1.11). Catalysed by enolase 1/2/3: Moror_1732.
10. Phosphoenolpyruvate => Pyruvate. ATP + Pyruvate <=> ADP + Phosphoenolpyruvate (R00200, EC 2.7.1.40). Catalysed by pyruvate kinase: Moror_915.

[Reaction sequence 3]
1. Acetyl-CoA + Oxaloacetate <=> Citrate. Citrate + CoA <=> Acetyl-CoA + H2O + Oxaloacetate (R00351, EC 2.3.3.1). Catalysed by citrate synthase: Moror_14277, Moror_20, Moror_8966.
2. Citrate => Isocitrate. Citrate <=> cis-Aconitate + H2O (R01325, EC 4.2.1.3). Catalysed by aconitate hydratase: Moror_7030. Then: Isocitrate <=> cis-Aconitate + H2O (R01900, EC 4.2.1.3). Catalysed by aconitate hydratase: Moror_7030. Alternatively: Citrate <=> Isocitrate (R01324, EC 4.2.1.3). Catalysed by aconitate hydratase: Moror_7030.
3. Isocitrate => 2-Oxoglutarate. Isocitrate + NADP+ <=> Oxalosuccinate + NADPH + H+ (R01899, EC 1.1.1.42). Catalysed by isocitrate dehydrogenase: Moror_4688. Then: Oxalosuccinate <=> 2-Oxoglutarate + CO2 (R00268, EC 1.1.1.42). Catalysed by isocitrate dehydrogenase: Moror_4688. Alternatively: Isocitrate + NADP+ <=> 2-Oxoglutarate + CO2 + NADPH + H+ (R00267, EC 1.1.1.42). Catalysed by isocitrate dehydrogenase: Moror_4688. Alternatively: Isocitrate + NAD+ <=> 2-Oxoglutarate + CO2 + NADH + H+ (R00709, EC 1.1.1.41). Catalysed by isocitrate dehydrogenase (NAD+): Moror_7399, Moror_7433.
4. 2-Oxoglutarate + Enzyme N6-(lipoyl)lysine => [Dihydrolipoyllysine-residue succinyltransferase] S-succinyldihydrolipoyllysine. 2-Oxoglutarate + Thiamin diphosphate <=> 3-Carboxy-1-hydroxypropyl-ThPP + CO2 (R00621, EC 1.2.4.2). Catalysed by 2-oxoglutarate dehydrogenase E1 component: Moror_3227. Then: 3-Carboxy-1-hydroxypropyl-ThPP + Enzyme N6-(lipoyl)lysine <=> [Dihydrolipoyllysine-residue succinyltransferase] S-succinyldihydrolipoyllysine + Thiamin diphosphate (R03316, EC 1.2.4.2). Catalysed by 2-oxoglutarate dehydrogenase E1 component: Moror_3227. Alternatively: 2-Oxoglutarate + Enzyme N6-(lipoyl)lysine <=> [Dihydrolipoyllysine-residue succinyltransferase] S-succinyldihydrolipoyllysine + CO2 (R01700, EC 1.2.4.2). Catalysed by 2-oxoglutarate dehydrogenase E1 component: Moror_3227.
5. [Dihydrolipoyllysine-residue succinyltransferase] S-succinyldihydrolipoyllysine => Succinyl-CoA + Enzyme N6-(dihydrolipoyl)lysine. Succinyl-CoA + Enzyme N6-(dihydrolipoyl)lysine <=> CoA + [Dihydrolipoyllysine-residue succinyltransferase] S-succinyldihydrolipoyllysine (R02570, EC 2.3.1.61). Catalysed by 2-oxoglutarate dehydrogenase E2 component (dihydrolipoamide succinyltransferase): Moror_4979.
6. Enzyme N6-(dihydrolipoyl)lysine => Enzyme N6-(lipoyl)lysine. Enzyme N6-(dihydrolipoyl)lysine + NAD+ <=> Enzyme N6-(lipoyl)lysine + NADH + H+ (R07618, EC 1.8.1.4). Catalysed by dihydrolipoyl dehydrogenase: Moror_5051.
7. Succinyl-CoA <=> Succinate. GTP + Succinate + CoA <=> GDP + Orthophosphate + Succinyl-CoA (R00432, EC 6.2.1.4). Catalysed by succinyl-CoA synthetase alpha subunit: Moror_925; succinyl-CoA synthetase beta subunit: Moror_220. Alternatively: ITP + Succinate + CoA <=> IDP + Orthophosphate + Succinyl-CoA (R00727, EC 6.2.1.4). Catalysed by succinyl-CoA synthetase alpha subunit: Moror_925; succinyl-CoA synthetase beta subunit: Moror_220.
8. Succinate <=> Fumarate. Quinone + Succinate <=> Hydroquinone + Fumarate (R02164, EC 1.3.5.1). Catalysed by succinate dehydrogenase (ubiquinone) flavoprotein subunit: Moror_13658, Moror_8959; succinate dehydrogenase (ubiquinone) iron-sulfur subunit: Moror_6267; succinate dehydrogenase (ubiquinone) cytochrome b560 subunit: Moror_2412; succinate dehydrogenase (ubiquinone) membrane anchor subunit: Moror_3016.
9. Fumarate <=> (S)-Malate. (S)-Malate <=> Fumarate + H2O (R01082, EC 4.2.1.2). Catalysed by fumarate hydratase, class II: Moror_68.
10. (S)-Malate <=> Oxaloacetate. (S)-Malate + NAD+ <=> Oxaloacetate + NADH + H+ (R00342, EC 1.1.1.37). Catalysed by malate dehydrogenase: Moror_12225, Moror_13005.

[Reaction sequence 4]
1. Propanoyl-CoA => Propenoyl-CoA. Propanoyl-CoA + Oxygen <=> Propenoyl-CoA + Hydrogen peroxide (R12356, EC 1.3.3.6). Catalysed by acyl-CoA oxidase: Moror_10450, Moror_15174, Moror_16647, Moror_4016, Moror_7301.
2. Propenoyl-CoA => 3-Hydroxypropionyl-CoA. 3-Hydroxypropionyl-CoA <=> Propenoyl-CoA + H2O (R03045, EC 4.2.1.17, 4.2.1.-). Catalysed by enoyl-CoA hydratase: Moror_16326; multifunctional beta-oxidation protein: Moror_12682.
3. 3-Hydroxypropionyl-CoA => 3-Hydroxypropanoate. 3-Hydroxypropanoate + CoA <=> 3-Hydroxypropionyl-CoA + H2O (R03158, EC 3.1.2.4). Catalysed by 3-hydroxyisobutyryl-CoA hydrolase: Moror_8343.
4. 3-Hydroxypropanoate => 3-Oxopropanoate. 3-Hydroxypropanoate + NAD+ <=> 3-Oxopropanoate + NADH + H+ (R01608, EC 1.1.1.59). Catalysed by 3-hydroxyisobutyrate/3-hydroxypropionate dehydrogenase: Moror_17718.
5. 3-Oxopropanoate => Acetyl-CoA. 3-Oxopropanoate + CoA + NAD+ <=> Acetyl-CoA + CO2 + NADH + H+ (R00705, EC 1.2.1.18, 1.2.1.27). Catalysed by malonate-semialdehyde dehydrogenase (acetylating) / methylmalonate-semialdehyde dehydrogenase: Moror_461. Alternatively: 3-Oxopropanoate + CoA + NADP+ <=> Acetyl-CoA + CO2 + NADPH + H+ (R00706, EC 1.2.1.18). Catalysed by malonate-semialdehyde dehydrogenase (acetylating) / methylmalonate-semialdehyde dehydrogenase: Moror_461.

[Reaction sequence 5]
1. Formaldehyde => Glycerone. D-Xylulose 5-phosphate + Formaldehyde <=> D-Glyceraldehyde 3-phosphate + Glycerone (R01440, EC 2.2.1.3). Catalysed by dihydroxyacetone synthase: Moror_11317.
2. Glycerone => Glycerone phosphate. ATP + Glycerone <=> ADP + Glycerone phosphate (R01011, EC 2.7.1.29). Catalysed by triose/dihydroxyacetone kinase / FAD-AMP lyase (cyclizing): Moror_17275, Moror_9773.
3. Glycerone phosphate <=> D-Fructose 1,6-bisphosphate. Reaction R01068 (Moror_12463, Moror_16673, Moror_3858), as in step 4 of reaction sequence 2.
4. D-Fructose 1,6-bisphosphate => D-Fructose 6-phosphate. D-Fructose 1,6-bisphosphate + H2O <=> D-Fructose 6-phosphate + Orthophosphate (R00762, EC 3.1.3.11). Catalysed by fructose-1,6-bisphosphatase I: Moror_6546.

[Reaction sequence 6]
1. Acetyl-CoA + Oxaloacetate <=> Citrate. Reaction R00351 (Moror_14277, Moror_20, Moror_8966), as in step 1 of reaction sequence 3.
2. Citrate => cis-Aconitate. Reaction R01325 (Moror_7030), as in step 2 of reaction sequence 3.
3. cis-Aconitate => Isocitrate. Reaction R01900 (Moror_7030), as in step 2 of reaction sequence 3.
4. Isocitrate => Glyoxylate. Isocitrate <=> Succinate + Glyoxylate (R00479, EC 4.1.3.1). Catalysed by isocitrate/methylisocitrate lyase: Moror_13928, Moror_4819.
5. Acetyl-CoA + Glyoxylate <=> (S)-Malate. (S)-Malate + CoA <=> Acetyl-CoA + H2O + Glyoxylate (R00472, EC 2.3.3.9). Catalysed by malate synthase: Moror_10272.
6. (S)-Malate <=> Oxaloacetate. Reaction R00342 (Moror_12225, Moror_13005), as in step 10 of reaction sequence 3.

[Reaction sequence 7]
1. Glycine + Lipoylprotein <=> [Protein]-S8-aminomethyldihydrolipoyllysine + CO2 (R03425, EC 1.4.4.2). Catalysed by glycine cleavage system P protein (glycine dehydrogenase): Moror_326.
2. [Protein]-S8-aminomethyldihydrolipoyllysine + Tetrahydrofolate <=> Dihydrolipoylprotein + 5,10-Methylenetetrahydrofolate + Ammonia (R04125, EC 2.1.2.10). Catalysed by glycine cleavage system T protein (aminomethyltransferase): Moror_9954.
3. Dihydrolipoylprotein => Lipoylprotein. Dihydrolipoylprotein + NAD+ <=> Lipoylprotein + NADH + H+ (R03815, EC 1.8.1.4). Catalysed by dihydrolipoyl dehydrogenase: Moror_5051.
4. From the substrate of step 2: Glycine + Tetrahydrofolate => Ammonia + 5,10-Methylenetetrahydrofolate. Glycine + Tetrahydrofolate + NAD+ <=> 5,10-Methylenetetrahydrofolate + Ammonia + CO2 + NADH + H+ (R01221, EC 1.4.1.27). Catalysed by glycine cleavage system P protein (glycine dehydrogenase): Moror_326; dihydrolipoyl dehydrogenase: Moror_5051; glycine cleavage system T protein (aminomethyltransferase): Moror_9954; glycine cleavage system H protein: Moror_15245.

[Reaction sequence 8 (genes listed for only part of it)]
1. D-Ribulose 1,5-bisphosphate => 2-Phosphoglycolate + 3-Phospho-D-glycerate. Reaction R03140. No gene is listed for this step.
2. 2-Phosphoglycolate => Glycolate. Reaction R01334. No gene is listed for this step.
3. Glycolate + Oxygen => Glyoxylate + Hydrogen peroxide. Reaction R00475. No gene is listed for this step.
4. Hydrogen peroxide => Oxygen. 2 Hydrogen peroxide <=> Oxygen + 2 H2O (R00009, EC 1.11.1.6). Catalysed by catalase: Moror_11548, Moror_14845, Moror_14865, Moror_16677, Moror_5311.
5. From the product of step 3: Glyoxylate + L-Glutamate => 2-Oxoglutarate + Glycine. Glycine + 2-Oxoglutarate <=> Glyoxylate + L-Glutamate (R00372, EC 2.6.1.44). Catalysed by alanine-glyoxylate transaminase / serine-glyoxylate transaminase / serine-pyruvate transaminase: Moror_17429.
- Alternative to step 5: Glyoxylate => Glycine. L-Alanine + Glyoxylate <=> Pyruvate + Glycine (R00369, EC 2.6.1.44). Catalysed by alanine-glyoxylate transaminase / serine-glyoxylate transaminase / serine-pyruvate transaminase: Moror_17429.
6. Glycine => L-Serine. 5,10-Methylenetetrahydrofolate + Glycine + H2O <=> Tetrahydrofolate + L-Serine (R00945, EC 2.1.2.1). Catalysed by glycine hydroxymethyltransferase: Moror_7089.
7. L-Serine + Glyoxylate <=> Hydroxypyruvate + Glycine (R00588, EC 2.6.1.45). Catalysed by alanine-glyoxylate transaminase / serine-glyoxylate transaminase / serine-pyruvate transaminase: Moror_17429.
8. Hydroxypyruvate => D-Glycerate. Reaction R01388 or R01392. No gene is listed for this step.
9. D-Glycerate => 3-Phospho-D-glycerate. ATP + D-Glycerate <=> ADP + 3-Phospho-D-glycerate (R01514, EC 2.7.1.31). Catalysed by D-glycerate 3-kinase: Moror_17744.
10. From the product of step 7: Glycine => Ammonia. Reaction R01221 (Moror_326, Moror_5051, Moror_9954, Moror_15245), as in step 4 of reaction sequence 7.

[Reaction sequence 9 (genes listed for only part of it)]
1. Phosphoenolpyruvate => Oxaloacetate. Reaction R00345. No gene is listed for this step.
2. Oxaloacetate <=> L-Aspartate. L-Aspartate + 2-Oxoglutarate <=> Oxaloacetate + L-Glutamate (R00355, EC 2.6.1.1). Catalysed by aspartate aminotransferase, cytoplasmic: Moror_6425; aspartate aminotransferase, mitochondrial: Moror_15261.
3. L-Aspartate <=> Oxaloacetate. Reaction R00355 (Moror_6425, Moror_15261), as in step 2 of reaction sequence 9.
4. Oxaloacetate <=> (S)-Malate. Reaction R00342 (Moror_12225, Moror_13005), as in step 10 of reaction sequence 3.
5. (S)-Malate <=> Pyruvate. (S)-Malate + NAD+ <=> Pyruvate + CO2 + NADH + H+ (R00214, EC 1.1.1.38). Catalysed by malate dehydrogenase (oxaloacetate-decarboxylating): Moror_3322.
6. Pyruvate <=> L-Alanine. L-Alanine + 2-Oxoglutarate <=> Pyruvate + L-Glutamate (R00258, EC 2.6.1.2). Catalysed by alanine transaminase: Moror_573.
7. L-Alanine <=> Pyruvate. Reaction R00258 (Moror_573), as in step 6 of reaction sequence 9.
8. Pyruvate => Phosphoenolpyruvate. Reaction R00206. No gene is listed for this step.

[Reaction sequence 10 (genes listed for only part of it)]
1. 3-Phospho-D-glycerate => 3-Phosphonooxypyruvate. 3-Phospho-D-glycerate + NAD+ <=> 3-Phosphonooxypyruvate + NADH + H+ (R01513, EC 1.1.1.95). Catalysed by D-3-phosphoglycerate dehydrogenase / 2-oxoglutarate reductase: Moror_17187.
2. 3-Phosphonooxypyruvate => O-Phospho-L-serine. O-Phospho-L-serine + 2-Oxoglutarate <=> 3-Phosphonooxypyruvate + L-Glutamate (R04173, EC 2.6.1.52). Catalysed by phosphoserine aminotransferase: Moror_6477.
3. O-Phospho-L-serine => L-Serine. Reaction R00582. No gene is listed for this step.

[Further reactions]
- Crotonoyl-CoA <=> (S)-3-Hydroxybutanoyl-CoA. (S)-3-Hydroxybutanoyl-CoA <=> Crotonoyl-CoA + H2O (R03026, EC 4.2.1.17). Catalysed by enoyl-CoA hydratase: Moror_16326.
- Acetoacetyl-CoA <=> Acetyl-CoA. 2 Acetyl-CoA <=> CoA + Acetoacetyl-CoA (R00238, EC 2.3.1.9). Catalysed by acetyl-CoA C-acetyltransferase: Moror_17506.
- D-Erythrose 4-phosphate + Glycerone phosphate => Sedoheptulose 1,7-bisphosphate. Sedoheptulose 1,7-bisphosphate <=> Glycerone phosphate + D-Erythrose 4-phosphate (R01829, EC 4.1.2.13). Catalysed by fructose-bisphosphate aldolase, class I: Moror_12463; fructose-bisphosphate aldolase, class II: Moror_16673, Moror_3858.
- Pyruvate => Oxaloacetate. ATP + Pyruvate + HCO3- <=> ADP + Orthophosphate + Oxaloacetate (R00344, EC 6.4.1.1). Catalysed by pyruvate carboxylase: Moror_5660, Moror_6913.
- Acetate <=> Acetyl phosphate. ATP + Acetate <=> ADP + Acetyl phosphate (R00315, EC 2.7.2.1). Catalysed by acetate kinase: Moror_12370.
- Acetate => Acetyl-CoA. ATP + Acetate + CoA <=> AMP + Diphosphate + Acetyl-CoA (R00235, EC 6.2.1.1). Catalysed by acetyl-CoA synthetase: Moror_1125.
- Oxaloacetate => Phosphoenolpyruvate. ATP + Oxaloacetate <=> ADP + Phosphoenolpyruvate + CO2 (R00341, EC 4.1.1.49). Catalysed by phosphoenolpyruvate carboxykinase (ATP): Moror_16330.
- (S)-Malate <=> Pyruvate + CO2. (S)-Malate + NADP+ <=> Pyruvate + CO2 + NADPH + H+ (R00216, EC 1.1.1.40). Catalysed by malate dehydrogenase (oxaloacetate-decarboxylating)(NADP+): Moror_10903.
- O-Acetyl-L-serine + Hydrogen sulfide => L-Cysteine. O-Acetyl-L-serine + Hydrogen sulfide <=> L-Cysteine + Acetate (R00897, EC 2.5.1.47). Catalysed by cysteine synthase: Moror_14689, Moror_4632; O-acetylhomoserine/O-acetylserine sulfhydrylase: Moror_11517.
- D-Ribose 5-phosphate <=> 5-Phospho-alpha-D-ribose 1-diphosphate. ATP + D-Ribose 5-phosphate <=> AMP + 5-Phospho-alpha-D-ribose 1-diphosphate (R01049, EC 2.7.6.1). Catalysed by ribose-phosphate pyrophosphokinase: Moror_13846, Moror_3558, Moror_9712.
- 2-Methylcitrate => (Z)-But-2-ene-1,2,3-tricarboxylate. 2-Methylcitrate <=> (Z)-But-2-ene-1,2,3-tricarboxylate + H2O (R04424, EC 4.2.1.79). Catalysed by 2-methylcitrate dehydratase: Moror_6806.
- Pyruvate => Acetyl-CoA. Pyruvate + CoA + NAD+ <=> Acetyl-CoA + CO2 + NADH + H+ (R00209, EC 1.2.1.104). Catalysed by pyruvate dehydrogenase E1 component subunit alpha: Moror_2; pyruvate dehydrogenase E1 component subunit beta: Moror_7437; dihydrolipoyl dehydrogenase: Moror_5051; pyruvate dehydrogenase E2 component (dihydrolipoyllysine-residue acetyltransferase): Moror_63.
- Butanoyl-CoA => Crotonoyl-CoA. Butanoyl-CoA + FAD <=> FADH2 + Crotonoyl-CoA (R01175, EC 1.3.3.6). Catalysed by acyl-CoA oxidase: Moror_10450, Moror_15174, Moror_16647, Moror_4016, Moror_7301.
- (S)-3-Hydroxybutanoyl-CoA <=> Acetoacetyl-CoA. (S)-3-Hydroxybutanoyl-CoA + NADP+ <=> Acetoacetyl-CoA + NADPH + H+ (R01976, EC 1.1.1.157). Catalysed by 3-hydroxybutyryl-CoA dehydrogenase: Moror_10040.
- 2-Oxoglutarate => Succinyl-CoA. 2-Oxoglutarate + CoA + NAD+ <=> Succinyl-CoA + CO2 + NADH + H+ (R08549, EC 1.2.1.105). Catalysed by 2-oxoglutarate dehydrogenase E1 component: Moror_3227; dihydrolipoyl dehydrogenase: Moror_5051; 2-oxoglutarate dehydrogenase E2 component (dihydrolipoamide succinyltransferase): Moror_4979.
- alpha-D-Glucose 6-phosphate <=> beta-D-Fructose 6-phosphate (R02740, EC 5.3.1.9). Catalysed by glucose-6-phosphate isomerase: Moror_14151.
- L-Serine => Ammonia + Pyruvate. L-Serine <=> Pyruvate + Ammonia (R00220, EC 4.3.1.17, 4.3.1.19). Catalysed by threonine dehydratase: Moror_6187, Moror_6306; L-serine/L-threonine ammonia-lyase: Moror_10353, Moror_10360.
- Formate => CO2. Formate + NAD+ <=> H+ + CO2 + NADH (R00519, EC 1.17.1.9). Catalysed by formate dehydrogenase: Moror_10914, Moror_13505, Moror_13730, Moror_3940, Moror_6768, Moror_7850.
- D-Gluconic acid => 6-Phospho-D-gluconate. ATP + D-Gluconic acid <=> ADP + 6-Phospho-D-gluconate (R01737, EC 2.7.1.12). Catalysed by gluconokinase: Moror_10305.
- Formaldehyde => Formate. S-Formylglutathione + H2O <=> Formate + Glutathione (R00527, EC 3.1.2.12). Catalysed by S-formylglutathione hydrolase: Moror_449.
- Formaldehyde => Formate. S-(Hydroxymethyl)glutathione + NAD+ <=> S-Formylglutathione + NADH + H+ (R06983, EC 1.1.1.284). Catalysed by S-(hydroxymethyl)glutathione dehydrogenase / alcohol dehydrogenase: Moror_1408.
- Methanol => Formaldehyde. Methanol + Oxygen <=> Formaldehyde + Hydrogen peroxide (R00608, EC 1.1.3.13). Catalysed by alcohol oxidase: Moror_10379, Moror_10380, Moror_11464, Moror_11910, Moror_12916, Moror_9184.
- Formamide => Formate + Ammonia. Formamide + H2O <=> Formate + Ammonia (R00524, EC 3.5.1.49). Catalysed by formamidase: Moror_14967.
- D-Glucono-1,5-lactone => D-Gluconic acid. D-Glucono-1,5-lactone + H2O <=> D-Gluconic acid (R01519, EC 3.1.1.17). Catalysed by gluconolactonase: Moror_10434.

This pathway is Carbon metabolism - Moniliophthora roreri.
KEGG pathway mrr01200
Class: Pathway map

Carbon metabolism is the most basic aspect of life. This map presents an overall view of central carbon metabolism, where the number of carbons is shown for each compound denoted by a circle, excluding a cofactor (CoA, CoM, THF, or THMPT) that is replaced by an asterisk. The map contains carbon utilization pathways of glycolysis (map00010), pentose phosphate pathway (map00030), and citrate cycle (map00020), and six known carbon fixation pathways (map00710 and map00720) as well as some pathways of methane metabolism (map00680). The six carbon fixation pathways are: (1) reductive pentose phosphate cycle (Calvin cycle) in plants and cyanobacteria that perform oxygenic photosynthesis, (2) reductive citrate cycle in photosynthetic green sulfur bacteria and some chemolithoautotrophs, (3) 3-hydroxypropionate bi-cycle in photosynthetic green nonsulfur bacteria, two variants of 4-hydroxybutyrate pathways in Crenarchaeota called (4) hydroxypropionate-hydroxybutyrate cycle and (5) dicarboxylate-hydroxybutyrate cycle, and (6) reductive acetyl-CoA pathway in methanogenic bacteria.

[Modules complete in this genome]
- Formaldehyde assimilation, xylulose monophosphate pathway (M00344)
- Citrate cycle, first carbon oxidation, oxaloacetate => 2-oxoglutarate (M00010)
- Citrate cycle, second carbon oxidation, 2-oxoglutarate => oxaloacetate (M00011)
- Glyoxylate cycle (M00012)
- Glycolysis, core module involving three-carbon compounds (M00002)
- Pentose phosphate pathway (Pentose phosphate cycle) (M00004)
- PRPP biosynthesis, ribose-5P => PRPP (M00005)
- Pentose phosphate pathway, oxidative phase, glucose-6P => ribulose-5P (M00006)
- Glycolysis (Embden-Meyerhof pathway), glucose => pyruvate (M00001)
- Pentose phosphate pathway, non-oxidative phase, fructose-6P => ribose-5P (M00007)
- Citrate cycle (TCA cycle, Krebs cycle) (M00009)
- Malonate semialdehyde pathway, propanoyl-CoA => acetyl-CoA (M00013)
- Glycine cleavage system (M00621)
- Pyruvate oxidation, pyruvate => acetyl-CoA (M00307)
